4-hydroxyacetophenone degradation in an organism or community that the file does not name
Subsystem of GCA_000026225.1 (dienerlab/2026_strain_course), a genome-scale metabolic model of an organism or community that the file does not name. It holds 4 reactions and 6 genes.

reaction | equation | compartment | EC | gene rule | PMID
4-Hydroxymuconic-semialdehyde:NAD+ oxidoreductase | H2O + NAD + 4-Hydroxymuconic semialdehyde => 2 H+ + NADH + Maleylacetate | cytosol | 1.2.1.61 | CU928158_2_1428 or CU928158_2_1459 or CU928158_2_1518 or CU928158_2_2914 or CU928158_2_3404 or CU928158_2_382 | -
3-oxoadipate:NAD+ oxidoreductase | H+ + NADH + Maleylacetate => NAD + 3-Oxoadipate | cytosol | 1.3.1.32 | CU928158_2_1428 or CU928158_2_1459 or CU928158_2_1518 or CU928158_2_2914 or CU928158_2_3404 or CU928158_2_382 | -
3-oxoadipate:NADP+ oxidoreductase | H+ + NADPH + Maleylacetate => NADP + 3-Oxoadipate | cytosol | 1.3.1.32 | CU928158_2_1428 or CU928158_2_1459 or CU928158_2_1518 or CU928158_2_2914 or CU928158_2_3404 or CU928158_2_382 | -
maleylacetate reductase | H+ + NADH + 5-Methylmaleylacetate => NAD + 2-Methyl-3-oxoadipate | cytosol | 1.3.1.32 | CU928158_2_1428 or CU928158_2_1459 or CU928158_2_1518 or CU928158_2_2914 or CU928158_2_3404 or CU928158_2_382 | -